One subsystem of GCA_900106755.1 (dienerlab/2026_strain_course), a genome-scale metabolic model of an organism or community that the file does not name: 8 reactions and 3 genes.

1. N-Carbamoyl-beta-alanine amidohydrolase, EC 3.5.1.6
   2 H+ + H2O + 3-Ureidopropanoate -> CO2 + NH3 + beta-Alanine  (cytosol)
   Genes: FNNN01000006_1_6 or FNNN01000011_1_100

2. 5,6-Dihydrouracil:NADP+ oxidoreductase, EC 1.3.1.2
   NADP + Hydrouracil <-> H+ + NADPH + Uracil  (cytosol)
   Genes: FNNN01000005_1_128

3. 5,6-Dihydrothymine:NADP+ oxidoreductase, EC 1.3.1.2
   NADP + Dihydrothymine <-> H+ + NADPH + Thymine  (cytosol)
   Genes: FNNN01000005_1_128

4. 3-Ureidoisobutyrate amidohydrolase, EC 3.5.1.6
   2 H+ + H2O + 3-Ureidoisobutyrate -> CO2 + NH3 + 3-Aminoisobutanoate  (cytosol)
   Genes: FNNN01000006_1_6 or FNNN01000011_1_100

5. 5,6-dihydro-5-fluorouracil:NADP+ 5-oxidoreductase, EC 1.3.1.2
   H+ + NADPH + 5-FU <-> NADP + 5-Fluorodihydrouracil  (cytosol)
   Genes: FNNN01000005_1_128

6. alpha-fluoro-beta-ureidopropionic acid amidohydrolase, EC 3.5.1.6
   2 H+ + H2O + 2-Fluoro-3-ureidopropionic acid -> CO2 + NH3 + alpha-Fluoro-beta-alanine  (cytosol)
   Genes: FNNN01000006_1_6 or FNNN01000011_1_100

7. 3-Ureidoisobutyrate amidohydrolase, EC 3.5.1.6
   2 H+ + H2O + 3-Ureidoisobutyrate -> CO2 + NH3 + D-3-Amino-isobutanoate  (cytosol)
   Genes: FNNN01000006_1_6 or FNNN01000011_1_100

8. 3-Ureidoisobutyrate amidohydrolase, EC 3.5.1.6
   2 H+ + H2O + 3-Ureidoisobutyrate -> CO2 + NH3 + L-3-Amino-isobutyrate  (cytosol)
   Genes: FNNN01000006_1_6 or FNNN01000011_1_100

Genes: FNNN01000006_1_6, FNNN01000011_1_100, FNNN01000005_1_128

Subsystem: thymine degradation